cyclopropane fatty acid (CFA) biosynthesis in Roseicyclus elongatus
Subsystem of Roseibacterium-elongatum (paromita98/RECONSTRUCTION-OF-GENOME-SCALE-METABOLIC-MODEL), a genome-scale metabolic model of Roseicyclus elongatus. It holds 5 reactions and 2 genes.

reaction | equation | compartment | EC | gene rule | PMID
S-Adenosyl-L-methionine:unsaturated-phospholipid methyltransferase (cyclizing) | S-Adenosyl-L-methionine + Phospholipid olefinic fatty acid → H+ + S-Adenosyl-homocysteine + Phospholipid cyclopropane fatty acid | cytosol | 2.1.1.79 | NZ_CP004372_1_246457_247671 or NZ_CP004372_1_2648987_2650246 | -
cyclopropane fatty acid synthase (Phosphatidylethanolamine, n-C16:0) | 2 S-Adenosyl-L-methionine + phosphatidylethanolamine dihexadec-9enoyl → 3 H+ + 2 S-Adenosyl-homocysteine + cyclopropane phosphatidylethanolamine dihexadec-9,10-cyclo-anoyl | cytosol | 2.1.1.79 | NZ_CP004372_1_246457_247671 or NZ_CP004372_1_2648987_2650246 | -
cyclopropane fatty acid synthase (Phosphatidylglycerol, n-C16:0) | 2 S-Adenosyl-L-methionine + Phosphatidylglycerol dihexadec-9-enoyl → 2 H+ + 2 S-Adenosyl-homocysteine + cyclopropane phosphatidylglycerol dihexadec-9,10-cyclo-anoyl | cytosol | 2.1.1.79 | NZ_CP004372_1_246457_247671 or NZ_CP004372_1_2648987_2650246 | -
cyclopropane fatty acid synthase (Phosphatidylethanolamine, n-C18:0) | 2 S-Adenosyl-L-methionine + phosphatidylethanolamine dioctadec-11-enoyl → 3 H+ + 2 S-Adenosyl-homocysteine + cyclopropane phosphatidylethanolamine dioctadec-11,12-cyclo-anoyl | cytosol | 2.1.1.79 | NZ_CP004372_1_246457_247671 or NZ_CP004372_1_2648987_2650246 | -
cyclopropane fatty acid synthase (Phosphatidylglycerol, n-C18:0) | 2 S-Adenosyl-L-methionine + Phosphatidylglycerol dioctadec-11-enoyl → 2 H+ + 2 S-Adenosyl-homocysteine + cyclopropane phosphatidylglycerol dioctadec-11,12-cyclo-anoyl | cytosol | 2.1.1.79 | NZ_CP004372_1_246457_247671 or NZ_CP004372_1_2648987_2650246 | -